1376.123 (emmamglass/ProbioticsAndWomensHealth): Drug metabolism - other enzymes
Organism: Aerococcus urinae
8 reactions and 8 genes.
The model file names no subsystems; reactions are grouped by the subsystem or pathway that their identifiers have in BiGG, VMH, KEGG or MetaCyc, so a group may be only a fragment of its pathway.
Identifiers like aun:AWM73_03650 are KEGG genes, often of other species, which seem to stand in for this genome's matching genes.

1. ATP:5-fluorodeoxyuridine 5'-phosphotransferase, EC 2.7.1.21
   Floxuridine + ATP <-> 5-Fluorodeoxyuridine monophosphate + ADP + H+  (cytosol)
   Genes: aun:AWM73_03650

2. 5'-deoxy-5-fluorocytidine aminohydrolase, EC 3.5.4.5
   5'-Deoxy-5-fluorocytidine + H2O + H+ <-> Doxifluridine + NH3  (cytosol)
   Genes: sagp:V193_04415

3. SN38 glucuronide glucuronosohydrolase, EC 3.2.1.31
   SN-38G + H2O <-> SN-38 + beta-D-Glucuronic acid  (cytosol)
   Genes: aun:AWM73_01110

4. 6-Methylthiopurine 5'-Monophosphate Ribonucleotide:Diphosphate Phospho-D-Ribosyltransferase, EC 2.4.2.8
   6-Methylmercaptopurine + PRPP <-> 6-Methylthioinosine-5'-monophosphate + PPi + H+  (cytosol)
   Genes: aun:AWM73_07040 or aun:AWM73_04060

5. 6-Thioinosine 5'-Monophosphate:Diphosphate Phospho-D-Ribosyltransferase, EC 2.4.2.8
   Mercaptopurine + PRPP <-> 6-Thioinosine 5'-monophosphate + PPi + H+  (cytosol)
   Genes: aun:AWM73_07040 or aun:AWM73_04060

6. 6-thioinosine 5'-monophosphate:NAD+ oxidoreductase, EC 1.1.1.205
   6-Thioinosine 5'-monophosphate + H2O + NAD <-> 6-Thioxanthine 5'-monophosphate + NADH + H+  (cytosol)
   Genes: nat:NJ7G_0800 or aun:AWM73_02705

7. 6-Thioxanthine 5'-Monophosphate:L-Glutamine Amido-Ligase (Amp-Forming), EC 6.3.5.2
   H2O + ATP + L-Glutamine + 6-Thioxanthine 5'-monophosphate <-> 6-Thioguanosine monophosphate + PPi + AMP + L-Glutamate + 3 H+  (cytosol)
   Genes: aun:AWM73_05740

8. 6-Thioguanosine Monophosphate:Diphosphate Phospho-D-Ribosyltransferase, EC 2.4.2.8
   Thioguanine + PRPP <-> 6-Thioguanosine monophosphate + PPi + H+  (cytosol)
   Genes: aun:AWM73_07040 or aun:AWM73_04060